Model Exported from COBRA Toolbox (emilpaulitz/PCM): Lightreactions (part 36 of 60)
Organism: an organism or community that the file does not name
1530 reactions and 107 genes.

972. photosystem II, EC 1.10.3.9
   2 H2O, water [chloroplast] + 4 H+, proton [chloroplast] + 4 Photon [chloroplast] + 2 Plastoquinone-9 [chloroplast] + 0.00851752 prot_G00277 [chloroplast] + 0.00847227 prot_G00279 [chloroplast] + 0.0043989 prot_G00287 [chloroplast] + 0.00585607 prot_G00307 [chloroplast] + 0.00411388 prot_G00566 [chloroplast] + 0.00354605 prot_G00567 [chloroplast] + 0.00334461 prot_G00915 [chloroplast] + 0.00747528 prot_G01159 [chloroplast] + 0.0106272 prot_G01304 [chloroplast] + 0.00340117 prot_G01583 [chloroplast] + 0.0170967 prot_G01597 [chloroplast] + 0.0118793 prot_G01643 [chloroplast] + 0.0266649 prot_G01705 [chloroplast] + 0.0114665 prot_G01724 [chloroplast] + 0.00342562 prot_P56779 [chloroplast] + 0.00150243 prot_P56781 [chloroplast] + 0.0025454 prot_P56782 [chloroplast] + 0.00239724 prot_P56790 [chloroplast] + 0.00163125 prot_P60129 [chloroplast] + 0.00139477 prot_P61839 [chloroplast] + 0.00161446 prot_P62095 [chloroplast] + 0.00152104 prot_P62100 [chloroplast] + 0.00138054 prot_P62109 [chloroplast] + 0.00172321 prot_P62113 [chloroplast] -> O2, oxygen [chloroplast] + 4 H+, proton [thylakoidLumen] + 2 Plastoquinol-9 [chloroplast]
   Genes: ATTaz_0_CG10310 and ATTaz_0_CG10360 and ATTaz_0_CG10560 and ATTaz_0_CG11080 and ATTaz_0_CG11200 and ATTaz_0_1G15460 and ATTaz_0_1G42060 and ATTaz_0_1G59500 and ATTaz_0_1G70150 and ATTaz_0_2G13910 and ATTaz_0_2G29660 and ATTaz_0_3G30370 and ATTaz_0_4G14310 and ATTaz_0_5G64940 and AtCg00070 and AtCg00080 and AtCg00220 and AtCg00300 and AtCg00550 and AtCg00560 and AtCg00570 and AtCg00580 and AtCg00690 and AtCg00700

973. photosystem II, EC 1.10.3.9
   2 H2O, water [chloroplast] + 4 H+, proton [chloroplast] + 4 Photon [chloroplast] + 2 Plastoquinone-9 [chloroplast] + 0.00851752 prot_G00277 [chloroplast] + 0.00847227 prot_G00279 [chloroplast] + 0.0043989 prot_G00287 [chloroplast] + 0.00585607 prot_G00307 [chloroplast] + 0.00411388 prot_G00566 [chloroplast] + 0.00354605 prot_G00567 [chloroplast] + 0.00334461 prot_G00915 [chloroplast] + 0.00747528 prot_G01159 [chloroplast] + 0.0106272 prot_G01304 [chloroplast] + 0.00340117 prot_G01626 [chloroplast] + 0.0118793 prot_G01643 [chloroplast] + 0.00884852 prot_G01678 [chloroplast] + 0.0266649 prot_G01705 [chloroplast] + 0.0170967 prot_G01706 [chloroplast] + 0.00342562 prot_P56779 [chloroplast] + 0.00150243 prot_P56781 [chloroplast] + 0.0025454 prot_P56782 [chloroplast] + 0.00239724 prot_P56790 [chloroplast] + 0.00163125 prot_P60129 [chloroplast] + 0.00139477 prot_P61839 [chloroplast] + 0.00161446 prot_P62095 [chloroplast] + 0.00152104 prot_P62100 [chloroplast] + 0.00138054 prot_P62109 [chloroplast] + 0.00172321 prot_P62113 [chloroplast] -> O2, oxygen [chloroplast] + 4 H+, proton [thylakoidLumen] + 2 Plastoquinol-9 [chloroplast]
   Genes: ATTaz_0_CG10250 and ATTaz_0_CG10360 and ATTaz_0_CG10710 and ATTaz_0_CG10990 and ATTaz_0_CG11200 and ATTaz_0_1G15460 and ATTaz_0_1G42060 and ATTaz_0_1G59500 and ATTaz_0_1G70150 and ATTaz_0_2G13910 and ATTaz_0_2G29660 and ATTaz_0_3G30370 and ATTaz_0_4G14310 and ATTaz_0_5G64940 and AtCg00070 and AtCg00080 and AtCg00220 and AtCg00300 and AtCg00550 and AtCg00560 and AtCg00570 and AtCg00580 and AtCg00690 and AtCg00700

974. photosystem II, EC 1.10.3.9
   2 H2O, water [chloroplast] + 4 H+, proton [chloroplast] + 4 Photon [chloroplast] + 2 Plastoquinone-9 [chloroplast] + 0.00851752 prot_G00277 [chloroplast] + 0.00847227 prot_G00279 [chloroplast] + 0.0043989 prot_G00287 [chloroplast] + 0.00585607 prot_G00307 [chloroplast] + 0.00411388 prot_G00566 [chloroplast] + 0.00354605 prot_G00567 [chloroplast] + 0.00334461 prot_G00915 [chloroplast] + 0.00747528 prot_G01159 [chloroplast] + 0.0106272 prot_G01304 [chloroplast] + 0.0170967 prot_G01589 [chloroplast] + 0.0118793 prot_G01643 [chloroplast] + 0.00884852 prot_G01678 [chloroplast] + 0.00340117 prot_G01683 [chloroplast] + 0.0266649 prot_G01705 [chloroplast] + 0.00342562 prot_P56779 [chloroplast] + 0.00150243 prot_P56781 [chloroplast] + 0.0025454 prot_P56782 [chloroplast] + 0.00239724 prot_P56790 [chloroplast] + 0.00163125 prot_P60129 [chloroplast] + 0.00139477 prot_P61839 [chloroplast] + 0.00161446 prot_P62095 [chloroplast] + 0.00152104 prot_P62100 [chloroplast] + 0.00138054 prot_P62109 [chloroplast] + 0.00172321 prot_P62113 [chloroplast] -> O2, oxygen [chloroplast] + 4 H+, proton [thylakoidLumen] + 2 Plastoquinol-9 [chloroplast]
   Genes: ATTaz_0_CG10250 and ATTaz_0_CG10360 and ATTaz_0_CG10700 and ATTaz_0_CG11000 and ATTaz_0_CG11200 and ATTaz_0_1G15460 and ATTaz_0_1G42060 and ATTaz_0_1G59500 and ATTaz_0_1G70150 and ATTaz_0_2G13910 and ATTaz_0_2G29660 and ATTaz_0_3G30370 and ATTaz_0_4G14310 and ATTaz_0_5G64940 and AtCg00070 and AtCg00080 and AtCg00220 and AtCg00300 and AtCg00550 and AtCg00560 and AtCg00570 and AtCg00580 and AtCg00690 and AtCg00700

975. photosystem II, EC 1.10.3.9
   2 H2O, water [chloroplast] + 4 H+, proton [chloroplast] + 4 Photon [chloroplast] + 2 Plastoquinone-9 [chloroplast] + 0.00851752 prot_G00277 [chloroplast] + 0.00847227 prot_G00279 [chloroplast] + 0.0043989 prot_G00287 [chloroplast] + 0.00585607 prot_G00307 [chloroplast] + 0.00411388 prot_G00566 [chloroplast] + 0.00354605 prot_G00567 [chloroplast] + 0.00334461 prot_G00915 [chloroplast] + 0.00747528 prot_G01159 [chloroplast] + 0.0106272 prot_G01304 [chloroplast] + 0.00340117 prot_G01583 [chloroplast] + 0.0170967 prot_G01597 [chloroplast] + 0.0118793 prot_G01643 [chloroplast] + 0.00884852 prot_G01678 [chloroplast] + 0.0266649 prot_G01705 [chloroplast] + 0.00342562 prot_P56779 [chloroplast] + 0.00150243 prot_P56781 [chloroplast] + 0.0025454 prot_P56782 [chloroplast] + 0.00239724 prot_P56790 [chloroplast] + 0.00163125 prot_P60129 [chloroplast] + 0.00139477 prot_P61839 [chloroplast] + 0.00161446 prot_P62095 [chloroplast] + 0.00152104 prot_P62100 [chloroplast] + 0.00138054 prot_P62109 [chloroplast] + 0.00172321 prot_P62113 [chloroplast] -> O2, oxygen [chloroplast] + 4 H+, proton [thylakoidLumen] + 2 Plastoquinol-9 [chloroplast]
   Genes: ATTaz_0_CG10250 and ATTaz_0_CG10360 and ATTaz_0_CG10560 and ATTaz_0_CG11080 and ATTaz_0_CG11200 and ATTaz_0_1G15460 and ATTaz_0_1G42060 and ATTaz_0_1G59500 and ATTaz_0_1G70150 and ATTaz_0_2G13910 and ATTaz_0_2G29660 and ATTaz_0_3G30370 and ATTaz_0_4G14310 and ATTaz_0_5G64940 and AtCg00070 and AtCg00080 and AtCg00220 and AtCg00300 and AtCg00550 and AtCg00560 and AtCg00570 and AtCg00580 and AtCg00690 and AtCg00700

976. photosystem II, EC 1.10.3.9
   2 H2O, water [chloroplast] + 4 H+, proton [chloroplast] + 4 Photon [chloroplast] + 2 Plastoquinone-9 [chloroplast] + 0.00847227 prot_G00279 [chloroplast] + 0.0043989 prot_G00287 [chloroplast] + 0.00585607 prot_G00307 [chloroplast] + 0.00411388 prot_G00566 [chloroplast] + 0.00354605 prot_G00567 [chloroplast] + 0.00863284 prot_G00585 [chloroplast] + 0.00334461 prot_G00915 [chloroplast] + 0.00721216 prot_G01119 [chloroplast] + 0.0106272 prot_G01304 [chloroplast] + 0.00340117 prot_G01583 [chloroplast] + 0.0170967 prot_G01604 [chloroplast] + 0.0118793 prot_G01643 [chloroplast] + 0.00884852 prot_G01678 [chloroplast] + 0.0266649 prot_G01705 [chloroplast] + 0.00342562 prot_P56779 [chloroplast] + 0.00150243 prot_P56781 [chloroplast] + 0.0025454 prot_P56782 [chloroplast] + 0.00239724 prot_P56790 [chloroplast] + 0.00163125 prot_P60129 [chloroplast] + 0.00139477 prot_P61839 [chloroplast] + 0.00161446 prot_P62095 [chloroplast] + 0.00152104 prot_P62100 [chloroplast] + 0.00138054 prot_P62109 [chloroplast] + 0.00172321 prot_P62113 [chloroplast] -> O2, oxygen [chloroplast] + 4 H+, proton [thylakoidLumen] + 2 Plastoquinol-9 [chloroplast]
   Genes: ATTaz_0_CG10250 and ATTaz_0_CG10360 and ATTaz_0_CG10850 and ATTaz_0_CG11080 and ATTaz_0_CG11200 and ATTaz_0_1G42060 and ATTaz_0_1G59500 and ATTaz_0_1G70150 and ATTaz_0_2G13910 and ATTaz_0_2G29660 and ATTaz_0_2G29860 and ATTaz_0_3G30370 and ATTaz_0_4G28460 and ATTaz_0_5G64940 and AtCg00070 and AtCg00080 and AtCg00220 and AtCg00300 and AtCg00550 and AtCg00560 and AtCg00570 and AtCg00580 and AtCg00690 and AtCg00700

977. photosystem II, EC 1.10.3.9
   2 H2O, water [chloroplast] + 4 H+, proton [chloroplast] + 4 Photon [chloroplast] + 2 Plastoquinone-9 [chloroplast] + 0.00847227 prot_G00279 [chloroplast] + 0.0043989 prot_G00287 [chloroplast] + 0.00585607 prot_G00307 [chloroplast] + 0.00411388 prot_G00566 [chloroplast] + 0.00354605 prot_G00567 [chloroplast] + 0.00863284 prot_G00585 [chloroplast] + 0.00334461 prot_G00915 [chloroplast] + 0.00721216 prot_G01119 [chloroplast] + 0.0106272 prot_G01304 [chloroplast] + 0.00340117 prot_G01583 [chloroplast] + 0.0118793 prot_G01641 [chloroplast] + 0.00884852 prot_G01678 [chloroplast] + 0.0266649 prot_G01705 [chloroplast] + 0.0170967 prot_G01706 [chloroplast] + 0.00342562 prot_P56779 [chloroplast] + 0.00150243 prot_P56781 [chloroplast] + 0.0025454 prot_P56782 [chloroplast] + 0.00239724 prot_P56790 [chloroplast] + 0.00163125 prot_P60129 [chloroplast] + 0.00139477 prot_P61839 [chloroplast] + 0.00161446 prot_P62095 [chloroplast] + 0.00152104 prot_P62100 [chloroplast] + 0.00138054 prot_P62109 [chloroplast] + 0.00172321 prot_P62113 [chloroplast] -> O2, oxygen [chloroplast] + 4 H+, proton [thylakoidLumen] + 2 Plastoquinol-9 [chloroplast]
   Genes: ATTaz_0_CG10050 and ATTaz_0_CG10250 and ATTaz_0_CG10360 and ATTaz_0_CG10990 and ATTaz_0_CG11080 and ATTaz_0_1G42060 and ATTaz_0_1G59500 and ATTaz_0_1G70150 and ATTaz_0_2G13910 and ATTaz_0_2G29660 and ATTaz_0_2G29860 and ATTaz_0_3G30370 and ATTaz_0_4G28460 and ATTaz_0_5G64940 and AtCg00070 and AtCg00080 and AtCg00220 and AtCg00300 and AtCg00550 and AtCg00560 and AtCg00570 and AtCg00580 and AtCg00690 and AtCg00700

978. photosystem II, EC 1.10.3.9
   2 H2O, water [chloroplast] + 4 H+, proton [chloroplast] + 4 Photon [chloroplast] + 2 Plastoquinone-9 [chloroplast] + 0.00851752 prot_G00277 [chloroplast] + 0.00847227 prot_G00279 [chloroplast] + 0.0043989 prot_G00287 [chloroplast] + 0.00585607 prot_G00307 [chloroplast] + 0.00411388 prot_G00566 [chloroplast] + 0.00354605 prot_G00567 [chloroplast] + 0.00334461 prot_G00915 [chloroplast] + 0.00747528 prot_G01159 [chloroplast] + 0.0106272 prot_G01304 [chloroplast] + 0.0170967 prot_G01604 [chloroplast] + 0.00340117 prot_G01626 [chloroplast] + 0.0118793 prot_G01643 [chloroplast] + 0.0266649 prot_G01705 [chloroplast] + 0.0114665 prot_G01724 [chloroplast] + 0.00342562 prot_P56779 [chloroplast] + 0.00150243 prot_P56781 [chloroplast] + 0.0025454 prot_P56782 [chloroplast] + 0.00239724 prot_P56790 [chloroplast] + 0.00163125 prot_P60129 [chloroplast] + 0.00139477 prot_P61839 [chloroplast] + 0.00161446 prot_P62095 [chloroplast] + 0.00152104 prot_P62100 [chloroplast] + 0.00138054 prot_P62109 [chloroplast] + 0.00172321 prot_P62113 [chloroplast] -> O2, oxygen [chloroplast] + 4 H+, proton [thylakoidLumen] + 2 Plastoquinol-9 [chloroplast]
   Genes: ATTaz_0_CG10310 and ATTaz_0_CG10360 and ATTaz_0_CG10710 and ATTaz_0_CG10850 and ATTaz_0_CG11200 and ATTaz_0_1G15460 and ATTaz_0_1G42060 and ATTaz_0_1G59500 and ATTaz_0_1G70150 and ATTaz_0_2G13910 and ATTaz_0_2G29660 and ATTaz_0_3G30370 and ATTaz_0_4G14310 and ATTaz_0_5G64940 and AtCg00070 and AtCg00080 and AtCg00220 and AtCg00300 and AtCg00550 and AtCg00560 and AtCg00570 and AtCg00580 and AtCg00690 and AtCg00700

979. photosystem II, EC 1.10.3.9
   2 H2O, water [chloroplast] + 4 H+, proton [chloroplast] + 4 Photon [chloroplast] + 2 Plastoquinone-9 [chloroplast] + 0.00851752 prot_G00277 [chloroplast] + 0.00847227 prot_G00279 [chloroplast] + 0.0043989 prot_G00287 [chloroplast] + 0.00585607 prot_G00307 [chloroplast] + 0.00411388 prot_G00566 [chloroplast] + 0.00354605 prot_G00567 [chloroplast] + 0.00334461 prot_G00915 [chloroplast] + 0.00747528 prot_G01159 [chloroplast] + 0.0106272 prot_G01304 [chloroplast] + 0.0170967 prot_G01589 [chloroplast] + 0.0118793 prot_G01643 [chloroplast] + 0.00340117 prot_G01676 [chloroplast] + 0.0266649 prot_G01705 [chloroplast] + 0.0114665 prot_G01724 [chloroplast] + 0.00342562 prot_P56779 [chloroplast] + 0.00150243 prot_P56781 [chloroplast] + 0.0025454 prot_P56782 [chloroplast] + 0.00239724 prot_P56790 [chloroplast] + 0.00163125 prot_P60129 [chloroplast] + 0.00139477 prot_P61839 [chloroplast] + 0.00161446 prot_P62095 [chloroplast] + 0.00152104 prot_P62100 [chloroplast] + 0.00138054 prot_P62109 [chloroplast] + 0.00172321 prot_P62113 [chloroplast] -> O2, oxygen [chloroplast] + 4 H+, proton [thylakoidLumen] + 2 Plastoquinol-9 [chloroplast]
   Genes: ATTaz_0_CG10310 and ATTaz_0_CG10360 and ATTaz_0_CG10700 and ATTaz_0_CG10860 and ATTaz_0_CG11200 and ATTaz_0_1G15460 and ATTaz_0_1G42060 and ATTaz_0_1G59500 and ATTaz_0_1G70150 and ATTaz_0_2G13910 and ATTaz_0_2G29660 and ATTaz_0_3G30370 and ATTaz_0_4G14310 and ATTaz_0_5G64940 and AtCg00070 and AtCg00080 and AtCg00220 and AtCg00300 and AtCg00550 and AtCg00560 and AtCg00570 and AtCg00580 and AtCg00690 and AtCg00700

980. photosystem II, EC 1.10.3.9
   2 H2O, water [chloroplast] + 4 H+, proton [chloroplast] + 4 Photon [chloroplast] + 2 Plastoquinone-9 [chloroplast] + 0.00851752 prot_G00277 [chloroplast] + 0.00847227 prot_G00279 [chloroplast] + 0.0043989 prot_G00287 [chloroplast] + 0.00585607 prot_G00307 [chloroplast] + 0.00411388 prot_G00566 [chloroplast] + 0.00354605 prot_G00567 [chloroplast] + 0.00334461 prot_G00915 [chloroplast] + 0.00747528 prot_G01159 [chloroplast] + 0.0106272 prot_G01304 [chloroplast] + 0.00340117 prot_G01624 [chloroplast] + 0.0118793 prot_G01643 [chloroplast] + 0.0266649 prot_G01705 [chloroplast] + 0.0170967 prot_G01706 [chloroplast] + 0.0114665 prot_G01724 [chloroplast] + 0.00342562 prot_P56779 [chloroplast] + 0.00150243 prot_P56781 [chloroplast] + 0.0025454 prot_P56782 [chloroplast] + 0.00239724 prot_P56790 [chloroplast] + 0.00163125 prot_P60129 [chloroplast] + 0.00139477 prot_P61839 [chloroplast] + 0.00161446 prot_P62095 [chloroplast] + 0.00152104 prot_P62100 [chloroplast] + 0.00138054 prot_P62109 [chloroplast] + 0.00172321 prot_P62113 [chloroplast] -> O2, oxygen [chloroplast] + 4 H+, proton [thylakoidLumen] + 2 Plastoquinol-9 [chloroplast]
   Genes: ATTaz_0_CG10310 and ATTaz_0_CG10360 and ATTaz_0_CG10570 and ATTaz_0_CG10990 and ATTaz_0_CG11200 and ATTaz_0_1G15460 and ATTaz_0_1G42060 and ATTaz_0_1G59500 and ATTaz_0_1G70150 and ATTaz_0_2G13910 and ATTaz_0_2G29660 and ATTaz_0_3G30370 and ATTaz_0_4G14310 and ATTaz_0_5G64940 and AtCg00070 and AtCg00080 and AtCg00220 and AtCg00300 and AtCg00550 and AtCg00560 and AtCg00570 and AtCg00580 and AtCg00690 and AtCg00700

981. photosystem II, EC 1.10.3.9
   2 H2O, water [chloroplast] + 4 H+, proton [chloroplast] + 4 Photon [chloroplast] + 2 Plastoquinone-9 [chloroplast] + 0.00851752 prot_G00277 [chloroplast] + 0.00847227 prot_G00279 [chloroplast] + 0.0043989 prot_G00287 [chloroplast] + 0.00585607 prot_G00307 [chloroplast] + 0.00411388 prot_G00566 [chloroplast] + 0.00354605 prot_G00567 [chloroplast] + 0.00334461 prot_G00915 [chloroplast] + 0.00747528 prot_G01159 [chloroplast] + 0.0106272 prot_G01304 [chloroplast] + 0.0170967 prot_G01597 [chloroplast] + 0.0118793 prot_G01643 [chloroplast] + 0.00340117 prot_G01683 [chloroplast] + 0.0266649 prot_G01705 [chloroplast] + 0.0114665 prot_G01724 [chloroplast] + 0.00342562 prot_P56779 [chloroplast] + 0.00150243 prot_P56781 [chloroplast] + 0.0025454 prot_P56782 [chloroplast] + 0.00239724 prot_P56790 [chloroplast] + 0.00163125 prot_P60129 [chloroplast] + 0.00139477 prot_P61839 [chloroplast] + 0.00161446 prot_P62095 [chloroplast] + 0.00152104 prot_P62100 [chloroplast] + 0.00138054 prot_P62109 [chloroplast] + 0.00172321 prot_P62113 [chloroplast] -> O2, oxygen [chloroplast] + 4 H+, proton [thylakoidLumen] + 2 Plastoquinol-9 [chloroplast]
   Genes: ATTaz_0_CG10310 and ATTaz_0_CG10360 and ATTaz_0_CG10560 and ATTaz_0_CG11000 and ATTaz_0_CG11200 and ATTaz_0_1G15460 and ATTaz_0_1G42060 and ATTaz_0_1G59500 and ATTaz_0_1G70150 and ATTaz_0_2G13910 and ATTaz_0_2G29660 and ATTaz_0_3G30370 and ATTaz_0_4G14310 and ATTaz_0_5G64940 and AtCg00070 and AtCg00080 and AtCg00220 and AtCg00300 and AtCg00550 and AtCg00560 and AtCg00570 and AtCg00580 and AtCg00690 and AtCg00700

982. photosystem II, EC 1.10.3.9
   2 H2O, water [chloroplast] + 4 H+, proton [chloroplast] + 4 Photon [chloroplast] + 2 Plastoquinone-9 [chloroplast] + 0.00851752 prot_G00277 [chloroplast] + 0.00847227 prot_G00279 [chloroplast] + 0.0043989 prot_G00287 [chloroplast] + 0.00585607 prot_G00307 [chloroplast] + 0.00411388 prot_G00566 [chloroplast] + 0.00354605 prot_G00567 [chloroplast] + 0.00334461 prot_G00915 [chloroplast] + 0.00747528 prot_G01159 [chloroplast] + 0.0106272 prot_G01304 [chloroplast] + 0.0170967 prot_G01604 [chloroplast] + 0.00340117 prot_G01626 [chloroplast] + 0.0118793 prot_G01643 [chloroplast] + 0.00884852 prot_G01678 [chloroplast] + 0.0266649 prot_G01705 [chloroplast] + 0.00342562 prot_P56779 [chloroplast] + 0.00150243 prot_P56781 [chloroplast] + 0.0025454 prot_P56782 [chloroplast] + 0.00239724 prot_P56790 [chloroplast] + 0.00163125 prot_P60129 [chloroplast] + 0.00139477 prot_P61839 [chloroplast] + 0.00161446 prot_P62095 [chloroplast] + 0.00152104 prot_P62100 [chloroplast] + 0.00138054 prot_P62109 [chloroplast] + 0.00172321 prot_P62113 [chloroplast] -> O2, oxygen [chloroplast] + 4 H+, proton [thylakoidLumen] + 2 Plastoquinol-9 [chloroplast]
   Genes: ATTaz_0_CG10250 and ATTaz_0_CG10360 and ATTaz_0_CG10710 and ATTaz_0_CG10850 and ATTaz_0_CG11200 and ATTaz_0_1G15460 and ATTaz_0_1G42060 and ATTaz_0_1G59500 and ATTaz_0_1G70150 and ATTaz_0_2G13910 and ATTaz_0_2G29660 and ATTaz_0_3G30370 and ATTaz_0_4G14310 and ATTaz_0_5G64940 and AtCg00070 and AtCg00080 and AtCg00220 and AtCg00300 and AtCg00550 and AtCg00560 and AtCg00570 and AtCg00580 and AtCg00690 and AtCg00700

983. photosystem II, EC 1.10.3.9
   2 H2O, water [chloroplast] + 4 H+, proton [chloroplast] + 4 Photon [chloroplast] + 2 Plastoquinone-9 [chloroplast] + 0.00851752 prot_G00277 [chloroplast] + 0.00847227 prot_G00279 [chloroplast] + 0.0043989 prot_G00287 [chloroplast] + 0.00585607 prot_G00307 [chloroplast] + 0.00411388 prot_G00566 [chloroplast] + 0.00354605 prot_G00567 [chloroplast] + 0.00334461 prot_G00915 [chloroplast] + 0.00747528 prot_G01159 [chloroplast] + 0.0106272 prot_G01304 [chloroplast] + 0.0170967 prot_G01589 [chloroplast] + 0.0118793 prot_G01643 [chloroplast] + 0.00340117 prot_G01676 [chloroplast] + 0.00884852 prot_G01678 [chloroplast] + 0.0266649 prot_G01705 [chloroplast] + 0.00342562 prot_P56779 [chloroplast] + 0.00150243 prot_P56781 [chloroplast] + 0.0025454 prot_P56782 [chloroplast] + 0.00239724 prot_P56790 [chloroplast] + 0.00163125 prot_P60129 [chloroplast] + 0.00139477 prot_P61839 [chloroplast] + 0.00161446 prot_P62095 [chloroplast] + 0.00152104 prot_P62100 [chloroplast] + 0.00138054 prot_P62109 [chloroplast] + 0.00172321 prot_P62113 [chloroplast] -> O2, oxygen [chloroplast] + 4 H+, proton [thylakoidLumen] + 2 Plastoquinol-9 [chloroplast]
   Genes: ATTaz_0_CG10250 and ATTaz_0_CG10360 and ATTaz_0_CG10700 and ATTaz_0_CG10860 and ATTaz_0_CG11200 and ATTaz_0_1G15460 and ATTaz_0_1G42060 and ATTaz_0_1G59500 and ATTaz_0_1G70150 and ATTaz_0_2G13910 and ATTaz_0_2G29660 and ATTaz_0_3G30370 and ATTaz_0_4G14310 and ATTaz_0_5G64940 and AtCg00070 and AtCg00080 and AtCg00220 and AtCg00300 and AtCg00550 and AtCg00560 and AtCg00570 and AtCg00580 and AtCg00690 and AtCg00700

984. photosystem II, EC 1.10.3.9
   2 H2O, water [chloroplast] + 4 H+, proton [chloroplast] + 4 Photon [chloroplast] + 2 Plastoquinone-9 [chloroplast] + 0.00851752 prot_G00277 [chloroplast] + 0.00847227 prot_G00279 [chloroplast] + 0.0043989 prot_G00287 [chloroplast] + 0.00585607 prot_G00307 [chloroplast] + 0.00411388 prot_G00566 [chloroplast] + 0.00354605 prot_G00567 [chloroplast] + 0.00334461 prot_G00915 [chloroplast] + 0.00747528 prot_G01159 [chloroplast] + 0.0106272 prot_G01304 [chloroplast] + 0.00340117 prot_G01624 [chloroplast] + 0.0118793 prot_G01643 [chloroplast] + 0.00884852 prot_G01678 [chloroplast] + 0.0266649 prot_G01705 [chloroplast] + 0.0170967 prot_G01706 [chloroplast] + 0.00342562 prot_P56779 [chloroplast] + 0.00150243 prot_P56781 [chloroplast] + 0.0025454 prot_P56782 [chloroplast] + 0.00239724 prot_P56790 [chloroplast] + 0.00163125 prot_P60129 [chloroplast] + 0.00139477 prot_P61839 [chloroplast] + 0.00161446 prot_P62095 [chloroplast] + 0.00152104 prot_P62100 [chloroplast] + 0.00138054 prot_P62109 [chloroplast] + 0.00172321 prot_P62113 [chloroplast] -> O2, oxygen [chloroplast] + 4 H+, proton [thylakoidLumen] + 2 Plastoquinol-9 [chloroplast]
   Genes: ATTaz_0_CG10250 and ATTaz_0_CG10360 and ATTaz_0_CG10570 and ATTaz_0_CG10990 and ATTaz_0_CG11200 and ATTaz_0_1G15460 and ATTaz_0_1G42060 and ATTaz_0_1G59500 and ATTaz_0_1G70150 and ATTaz_0_2G13910 and ATTaz_0_2G29660 and ATTaz_0_3G30370 and ATTaz_0_4G14310 and ATTaz_0_5G64940 and AtCg00070 and AtCg00080 and AtCg00220 and AtCg00300 and AtCg00550 and AtCg00560 and AtCg00570 and AtCg00580 and AtCg00690 and AtCg00700

985. photosystem II, EC 1.10.3.9
   2 H2O, water [chloroplast] + 4 H+, proton [chloroplast] + 4 Photon [chloroplast] + 2 Plastoquinone-9 [chloroplast] + 0.00851752 prot_G00277 [chloroplast] + 0.00847227 prot_G00279 [chloroplast] + 0.0043989 prot_G00287 [chloroplast] + 0.00585607 prot_G00307 [chloroplast] + 0.00411388 prot_G00566 [chloroplast] + 0.00354605 prot_G00567 [chloroplast] + 0.00334461 prot_G00915 [chloroplast] + 0.00747528 prot_G01159 [chloroplast] + 0.0106272 prot_G01304 [chloroplast] + 0.0170967 prot_G01597 [chloroplast] + 0.0118793 prot_G01643 [chloroplast] + 0.00884852 prot_G01678 [chloroplast] + 0.00340117 prot_G01683 [chloroplast] + 0.0266649 prot_G01705 [chloroplast] + 0.00342562 prot_P56779 [chloroplast] + 0.00150243 prot_P56781 [chloroplast] + 0.0025454 prot_P56782 [chloroplast] + 0.00239724 prot_P56790 [chloroplast] + 0.00163125 prot_P60129 [chloroplast] + 0.00139477 prot_P61839 [chloroplast] + 0.00161446 prot_P62095 [chloroplast] + 0.00152104 prot_P62100 [chloroplast] + 0.00138054 prot_P62109 [chloroplast] + 0.00172321 prot_P62113 [chloroplast] -> O2, oxygen [chloroplast] + 4 H+, proton [thylakoidLumen] + 2 Plastoquinol-9 [chloroplast]
   Genes: ATTaz_0_CG10250 and ATTaz_0_CG10360 and ATTaz_0_CG10560 and ATTaz_0_CG11000 and ATTaz_0_CG11200 and ATTaz_0_1G15460 and ATTaz_0_1G42060 and ATTaz_0_1G59500 and ATTaz_0_1G70150 and ATTaz_0_2G13910 and ATTaz_0_2G29660 and ATTaz_0_3G30370 and ATTaz_0_4G14310 and ATTaz_0_5G64940 and AtCg00070 and AtCg00080 and AtCg00220 and AtCg00300 and AtCg00550 and AtCg00560 and AtCg00570 and AtCg00580 and AtCg00690 and AtCg00700

986. photosystem II, EC 1.10.3.9
   2 H2O, water [chloroplast] + 4 H+, proton [chloroplast] + 4 Photon [chloroplast] + 2 Plastoquinone-9 [chloroplast] + 0.00851752 prot_G00277 [chloroplast] + 0.00847227 prot_G00279 [chloroplast] + 0.0043989 prot_G00287 [chloroplast] + 0.00585607 prot_G00307 [chloroplast] + 0.00411388 prot_G00566 [chloroplast] + 0.00354605 prot_G00567 [chloroplast] + 0.00334461 prot_G00915 [chloroplast] + 0.00747528 prot_G01159 [chloroplast] + 0.0106272 prot_G01304 [chloroplast] + 0.0170967 prot_G01604 [chloroplast] + 0.00340117 prot_G01624 [chloroplast] + 0.0118793 prot_G01643 [chloroplast] + 0.0266649 prot_G01705 [chloroplast] + 0.0114665 prot_G01724 [chloroplast] + 0.00342562 prot_P56779 [chloroplast] + 0.00150243 prot_P56781 [chloroplast] + 0.0025454 prot_P56782 [chloroplast] + 0.00239724 prot_P56790 [chloroplast] + 0.00163125 prot_P60129 [chloroplast] + 0.00139477 prot_P61839 [chloroplast] + 0.00161446 prot_P62095 [chloroplast] + 0.00152104 prot_P62100 [chloroplast] + 0.00138054 prot_P62109 [chloroplast] + 0.00172321 prot_P62113 [chloroplast] -> O2, oxygen [chloroplast] + 4 H+, proton [thylakoidLumen] + 2 Plastoquinol-9 [chloroplast]
   Genes: ATTaz_0_CG10310 and ATTaz_0_CG10360 and ATTaz_0_CG10570 and ATTaz_0_CG10850 and ATTaz_0_CG11200 and ATTaz_0_1G15460 and ATTaz_0_1G42060 and ATTaz_0_1G59500 and ATTaz_0_1G70150 and ATTaz_0_2G13910 and ATTaz_0_2G29660 and ATTaz_0_3G30370 and ATTaz_0_4G14310 and ATTaz_0_5G64940 and AtCg00070 and AtCg00080 and AtCg00220 and AtCg00300 and AtCg00550 and AtCg00560 and AtCg00570 and AtCg00580 and AtCg00690 and AtCg00700

987. photosystem II, EC 1.10.3.9
   2 H2O, water [chloroplast] + 4 H+, proton [chloroplast] + 4 Photon [chloroplast] + 2 Plastoquinone-9 [chloroplast] + 0.00851752 prot_G00277 [chloroplast] + 0.00847227 prot_G00279 [chloroplast] + 0.0043989 prot_G00287 [chloroplast] + 0.00585607 prot_G00307 [chloroplast] + 0.00411388 prot_G00566 [chloroplast] + 0.00354605 prot_G00567 [chloroplast] + 0.00334461 prot_G00915 [chloroplast] + 0.00747528 prot_G01159 [chloroplast] + 0.0106272 prot_G01304 [chloroplast] + 0.0170967 prot_G01597 [chloroplast] + 0.0118793 prot_G01643 [chloroplast] + 0.00340117 prot_G01676 [chloroplast] + 0.0266649 prot_G01705 [chloroplast] + 0.0114665 prot_G01724 [chloroplast] + 0.00342562 prot_P56779 [chloroplast] + 0.00150243 prot_P56781 [chloroplast] + 0.0025454 prot_P56782 [chloroplast] + 0.00239724 prot_P56790 [chloroplast] + 0.00163125 prot_P60129 [chloroplast] + 0.00139477 prot_P61839 [chloroplast] + 0.00161446 prot_P62095 [chloroplast] + 0.00152104 prot_P62100 [chloroplast] + 0.00138054 prot_P62109 [chloroplast] + 0.00172321 prot_P62113 [chloroplast] -> O2, oxygen [chloroplast] + 4 H+, proton [thylakoidLumen] + 2 Plastoquinol-9 [chloroplast]
   Genes: ATTaz_0_CG10310 and ATTaz_0_CG10360 and ATTaz_0_CG10560 and ATTaz_0_CG10860 and ATTaz_0_CG11200 and ATTaz_0_1G15460 and ATTaz_0_1G42060 and ATTaz_0_1G59500 and ATTaz_0_1G70150 and ATTaz_0_2G13910 and ATTaz_0_2G29660 and ATTaz_0_3G30370 and ATTaz_0_4G14310 and ATTaz_0_5G64940 and AtCg00070 and AtCg00080 and AtCg00220 and AtCg00300 and AtCg00550 and AtCg00560 and AtCg00570 and AtCg00580 and AtCg00690 and AtCg00700

988. photosystem II, EC 1.10.3.9
   2 H2O, water [chloroplast] + 4 H+, proton [chloroplast] + 4 Photon [chloroplast] + 2 Plastoquinone-9 [chloroplast] + 0.00847227 prot_G00279 [chloroplast] + 0.0043989 prot_G00287 [chloroplast] + 0.00585607 prot_G00307 [chloroplast] + 0.00411388 prot_G00566 [chloroplast] + 0.00354605 prot_G00567 [chloroplast] + 0.00863284 prot_G00585 [chloroplast] + 0.00334461 prot_G00915 [chloroplast] + 0.00721216 prot_G01119 [chloroplast] + 0.0106272 prot_G01304 [chloroplast] + 0.011025 prot_G01648 [chloroplast] + 0.00340117 prot_G01676 [chloroplast] + 0.0266649 prot_G01705 [chloroplast] + 0.0170967 prot_G01706 [chloroplast] + 0.0114665 prot_G01724 [chloroplast] + 0.00342562 prot_P56779 [chloroplast] + 0.00150243 prot_P56781 [chloroplast] + 0.0025454 prot_P56782 [chloroplast] + 0.00239724 prot_P56790 [chloroplast] + 0.00163125 prot_P60129 [chloroplast] + 0.00139477 prot_P61839 [chloroplast] + 0.00161446 prot_P62095 [chloroplast] + 0.00152104 prot_P62100 [chloroplast] + 0.00138054 prot_P62109 [chloroplast] + 0.00172321 prot_P62113 [chloroplast] -> O2, oxygen [chloroplast] + 4 H+, proton [thylakoidLumen] + 2 Plastoquinol-9 [chloroplast]
   Genes: ATTaz_0_CG10190 and ATTaz_0_CG10310 and ATTaz_0_CG10360 and ATTaz_0_CG10860 and ATTaz_0_CG10990 and ATTaz_0_1G42060 and ATTaz_0_1G59500 and ATTaz_0_1G70150 and ATTaz_0_2G13910 and ATTaz_0_2G29660 and ATTaz_0_2G29860 and ATTaz_0_3G30370 and ATTaz_0_4G28460 and ATTaz_0_5G64940 and AtCg00070 and AtCg00080 and AtCg00220 and AtCg00300 and AtCg00550 and AtCg00560 and AtCg00570 and AtCg00580 and AtCg00690 and AtCg00700

989. photosystem II, EC 1.10.3.9
   2 H2O, water [chloroplast] + 4 H+, proton [chloroplast] + 4 Photon [chloroplast] + 2 Plastoquinone-9 [chloroplast] + 0.00851752 prot_G00277 [chloroplast] + 0.00847227 prot_G00279 [chloroplast] + 0.0043989 prot_G00287 [chloroplast] + 0.00585607 prot_G00307 [chloroplast] + 0.00411388 prot_G00566 [chloroplast] + 0.00354605 prot_G00567 [chloroplast] + 0.00334461 prot_G00915 [chloroplast] + 0.00747528 prot_G01159 [chloroplast] + 0.0106272 prot_G01304 [chloroplast] + 0.0170967 prot_G01589 [chloroplast] + 0.00340117 prot_G01626 [chloroplast] + 0.0118793 prot_G01643 [chloroplast] + 0.0266649 prot_G01705 [chloroplast] + 0.0114665 prot_G01724 [chloroplast] + 0.00342562 prot_P56779 [chloroplast] + 0.00150243 prot_P56781 [chloroplast] + 0.0025454 prot_P56782 [chloroplast] + 0.00239724 prot_P56790 [chloroplast] + 0.00163125 prot_P60129 [chloroplast] + 0.00139477 prot_P61839 [chloroplast] + 0.00161446 prot_P62095 [chloroplast] + 0.00152104 prot_P62100 [chloroplast] + 0.00138054 prot_P62109 [chloroplast] + 0.00172321 prot_P62113 [chloroplast] -> O2, oxygen [chloroplast] + 4 H+, proton [thylakoidLumen] + 2 Plastoquinol-9 [chloroplast]
   Genes: ATTaz_0_CG10310 and ATTaz_0_CG10360 and ATTaz_0_CG10700 and ATTaz_0_CG10710 and ATTaz_0_CG11200 and ATTaz_0_1G15460 and ATTaz_0_1G42060 and ATTaz_0_1G59500 and ATTaz_0_1G70150 and ATTaz_0_2G13910 and ATTaz_0_2G29660 and ATTaz_0_3G30370 and ATTaz_0_4G14310 and ATTaz_0_5G64940 and AtCg00070 and AtCg00080 and AtCg00220 and AtCg00300 and AtCg00550 and AtCg00560 and AtCg00570 and AtCg00580 and AtCg00690 and AtCg00700

990. photosystem II, EC 1.10.3.9
   2 H2O, water [chloroplast] + 4 H+, proton [chloroplast] + 4 Photon [chloroplast] + 2 Plastoquinone-9 [chloroplast] + 0.00851752 prot_G00277 [chloroplast] + 0.00847227 prot_G00279 [chloroplast] + 0.0043989 prot_G00287 [chloroplast] + 0.00585607 prot_G00307 [chloroplast] + 0.00411388 prot_G00566 [chloroplast] + 0.00354605 prot_G00567 [chloroplast] + 0.00334461 prot_G00915 [chloroplast] + 0.00747528 prot_G01159 [chloroplast] + 0.0106272 prot_G01304 [chloroplast] + 0.0170967 prot_G01604 [chloroplast] + 0.00340117 prot_G01624 [chloroplast] + 0.0118793 prot_G01643 [chloroplast] + 0.00884852 prot_G01678 [chloroplast] + 0.0266649 prot_G01705 [chloroplast] + 0.00342562 prot_P56779 [chloroplast] + 0.00150243 prot_P56781 [chloroplast] + 0.0025454 prot_P56782 [chloroplast] + 0.00239724 prot_P56790 [chloroplast] + 0.00163125 prot_P60129 [chloroplast] + 0.00139477 prot_P61839 [chloroplast] + 0.00161446 prot_P62095 [chloroplast] + 0.00152104 prot_P62100 [chloroplast] + 0.00138054 prot_P62109 [chloroplast] + 0.00172321 prot_P62113 [chloroplast] -> O2, oxygen [chloroplast] + 4 H+, proton [thylakoidLumen] + 2 Plastoquinol-9 [chloroplast]
   Genes: ATTaz_0_CG10250 and ATTaz_0_CG10360 and ATTaz_0_CG10570 and ATTaz_0_CG10850 and ATTaz_0_CG11200 and ATTaz_0_1G15460 and ATTaz_0_1G42060 and ATTaz_0_1G59500 and ATTaz_0_1G70150 and ATTaz_0_2G13910 and ATTaz_0_2G29660 and ATTaz_0_3G30370 and ATTaz_0_4G14310 and ATTaz_0_5G64940 and AtCg00070 and AtCg00080 and AtCg00220 and AtCg00300 and AtCg00550 and AtCg00560 and AtCg00570 and AtCg00580 and AtCg00690 and AtCg00700

991. photosystem II, EC 1.10.3.9
   2 H2O, water [chloroplast] + 4 H+, proton [chloroplast] + 4 Photon [chloroplast] + 2 Plastoquinone-9 [chloroplast] + 0.00851752 prot_G00277 [chloroplast] + 0.00847227 prot_G00279 [chloroplast] + 0.0043989 prot_G00287 [chloroplast] + 0.00585607 prot_G00307 [chloroplast] + 0.00411388 prot_G00566 [chloroplast] + 0.00354605 prot_G00567 [chloroplast] + 0.00334461 prot_G00915 [chloroplast] + 0.00747528 prot_G01159 [chloroplast] + 0.0106272 prot_G01304 [chloroplast] + 0.0170967 prot_G01597 [chloroplast] + 0.0118793 prot_G01643 [chloroplast] + 0.00340117 prot_G01676 [chloroplast] + 0.00884852 prot_G01678 [chloroplast] + 0.0266649 prot_G01705 [chloroplast] + 0.00342562 prot_P56779 [chloroplast] + 0.00150243 prot_P56781 [chloroplast] + 0.0025454 prot_P56782 [chloroplast] + 0.00239724 prot_P56790 [chloroplast] + 0.00163125 prot_P60129 [chloroplast] + 0.00139477 prot_P61839 [chloroplast] + 0.00161446 prot_P62095 [chloroplast] + 0.00152104 prot_P62100 [chloroplast] + 0.00138054 prot_P62109 [chloroplast] + 0.00172321 prot_P62113 [chloroplast] -> O2, oxygen [chloroplast] + 4 H+, proton [thylakoidLumen] + 2 Plastoquinol-9 [chloroplast]
   Genes: ATTaz_0_CG10250 and ATTaz_0_CG10360 and ATTaz_0_CG10560 and ATTaz_0_CG10860 and ATTaz_0_CG11200 and ATTaz_0_1G15460 and ATTaz_0_1G42060 and ATTaz_0_1G59500 and ATTaz_0_1G70150 and ATTaz_0_2G13910 and ATTaz_0_2G29660 and ATTaz_0_3G30370 and ATTaz_0_4G14310 and ATTaz_0_5G64940 and AtCg00070 and AtCg00080 and AtCg00220 and AtCg00300 and AtCg00550 and AtCg00560 and AtCg00570 and AtCg00580 and AtCg00690 and AtCg00700

992. photosystem II, EC 1.10.3.9
   2 H2O, water [chloroplast] + 4 H+, proton [chloroplast] + 4 Photon [chloroplast] + 2 Plastoquinone-9 [chloroplast] + 0.00851752 prot_G00277 [chloroplast] + 0.00847227 prot_G00279 [chloroplast] + 0.0043989 prot_G00287 [chloroplast] + 0.00585607 prot_G00307 [chloroplast] + 0.00411388 prot_G00566 [chloroplast] + 0.00354605 prot_G00567 [chloroplast] + 0.00334461 prot_G00915 [chloroplast] + 0.00747528 prot_G01159 [chloroplast] + 0.0106272 prot_G01304 [chloroplast] + 0.0170967 prot_G01589 [chloroplast] + 0.00340117 prot_G01626 [chloroplast] + 0.0118793 prot_G01643 [chloroplast] + 0.00884852 prot_G01678 [chloroplast] + 0.0266649 prot_G01705 [chloroplast] + 0.00342562 prot_P56779 [chloroplast] + 0.00150243 prot_P56781 [chloroplast] + 0.0025454 prot_P56782 [chloroplast] + 0.00239724 prot_P56790 [chloroplast] + 0.00163125 prot_P60129 [chloroplast] + 0.00139477 prot_P61839 [chloroplast] + 0.00161446 prot_P62095 [chloroplast] + 0.00152104 prot_P62100 [chloroplast] + 0.00138054 prot_P62109 [chloroplast] + 0.00172321 prot_P62113 [chloroplast] -> O2, oxygen [chloroplast] + 4 H+, proton [thylakoidLumen] + 2 Plastoquinol-9 [chloroplast]
   Genes: ATTaz_0_CG10250 and ATTaz_0_CG10360 and ATTaz_0_CG10700 and ATTaz_0_CG10710 and ATTaz_0_CG11200 and ATTaz_0_1G15460 and ATTaz_0_1G42060 and ATTaz_0_1G59500 and ATTaz_0_1G70150 and ATTaz_0_2G13910 and ATTaz_0_2G29660 and ATTaz_0_3G30370 and ATTaz_0_4G14310 and ATTaz_0_5G64940 and AtCg00070 and AtCg00080 and AtCg00220 and AtCg00300 and AtCg00550 and AtCg00560 and AtCg00570 and AtCg00580 and AtCg00690 and AtCg00700

993. photosystem II, EC 1.10.3.9
   2 H2O, water [chloroplast] + 4 H+, proton [chloroplast] + 4 Photon [chloroplast] + 2 Plastoquinone-9 [chloroplast] + 0.00851752 prot_G00277 [chloroplast] + 0.00847227 prot_G00279 [chloroplast] + 0.0043989 prot_G00287 [chloroplast] + 0.00585607 prot_G00307 [chloroplast] + 0.00411388 prot_G00566 [chloroplast] + 0.00354605 prot_G00567 [chloroplast] + 0.00334461 prot_G00915 [chloroplast] + 0.00747528 prot_G01159 [chloroplast] + 0.0106272 prot_G01304 [chloroplast] + 0.0170967 prot_G01589 [chloroplast] + 0.00340117 prot_G01624 [chloroplast] + 0.0118793 prot_G01643 [chloroplast] + 0.0266649 prot_G01705 [chloroplast] + 0.0114665 prot_G01724 [chloroplast] + 0.00342562 prot_P56779 [chloroplast] + 0.00150243 prot_P56781 [chloroplast] + 0.0025454 prot_P56782 [chloroplast] + 0.00239724 prot_P56790 [chloroplast] + 0.00163125 prot_P60129 [chloroplast] + 0.00139477 prot_P61839 [chloroplast] + 0.00161446 prot_P62095 [chloroplast] + 0.00152104 prot_P62100 [chloroplast] + 0.00138054 prot_P62109 [chloroplast] + 0.00172321 prot_P62113 [chloroplast] -> O2, oxygen [chloroplast] + 4 H+, proton [thylakoidLumen] + 2 Plastoquinol-9 [chloroplast]
   Genes: ATTaz_0_CG10310 and ATTaz_0_CG10360 and ATTaz_0_CG10570 and ATTaz_0_CG10700 and ATTaz_0_CG11200 and ATTaz_0_1G15460 and ATTaz_0_1G42060 and ATTaz_0_1G59500 and ATTaz_0_1G70150 and ATTaz_0_2G13910 and ATTaz_0_2G29660 and ATTaz_0_3G30370 and ATTaz_0_4G14310 and ATTaz_0_5G64940 and AtCg00070 and AtCg00080 and AtCg00220 and AtCg00300 and AtCg00550 and AtCg00560 and AtCg00570 and AtCg00580 and AtCg00690 and AtCg00700

994. photosystem II, EC 1.10.3.9
   2 H2O, water [chloroplast] + 4 H+, proton [chloroplast] + 4 Photon [chloroplast] + 2 Plastoquinone-9 [chloroplast] + 0.00851752 prot_G00277 [chloroplast] + 0.00847227 prot_G00279 [chloroplast] + 0.0043989 prot_G00287 [chloroplast] + 0.00585607 prot_G00307 [chloroplast] + 0.00411388 prot_G00566 [chloroplast] + 0.00354605 prot_G00567 [chloroplast] + 0.00334461 prot_G00915 [chloroplast] + 0.00747528 prot_G01159 [chloroplast] + 0.0106272 prot_G01304 [chloroplast] + 0.0170967 prot_G01597 [chloroplast] + 0.00340117 prot_G01626 [chloroplast] + 0.0118793 prot_G01643 [chloroplast] + 0.0266649 prot_G01705 [chloroplast] + 0.0114665 prot_G01724 [chloroplast] + 0.00342562 prot_P56779 [chloroplast] + 0.00150243 prot_P56781 [chloroplast] + 0.0025454 prot_P56782 [chloroplast] + 0.00239724 prot_P56790 [chloroplast] + 0.00163125 prot_P60129 [chloroplast] + 0.00139477 prot_P61839 [chloroplast] + 0.00161446 prot_P62095 [chloroplast] + 0.00152104 prot_P62100 [chloroplast] + 0.00138054 prot_P62109 [chloroplast] + 0.00172321 prot_P62113 [chloroplast] -> O2, oxygen [chloroplast] + 4 H+, proton [thylakoidLumen] + 2 Plastoquinol-9 [chloroplast]
   Genes: ATTaz_0_CG10310 and ATTaz_0_CG10360 and ATTaz_0_CG10560 and ATTaz_0_CG10710 and ATTaz_0_CG11200 and ATTaz_0_1G15460 and ATTaz_0_1G42060 and ATTaz_0_1G59500 and ATTaz_0_1G70150 and ATTaz_0_2G13910 and ATTaz_0_2G29660 and ATTaz_0_3G30370 and ATTaz_0_4G14310 and ATTaz_0_5G64940 and AtCg00070 and AtCg00080 and AtCg00220 and AtCg00300 and AtCg00550 and AtCg00560 and AtCg00570 and AtCg00580 and AtCg00690 and AtCg00700